One subsystem of AGORA2 Klebsiella pneumoniae VAKPC254, a genome-scale metabolic model of Klebsiella pneumoniae VAKPC254, version 2.01: 67 reactions and 60 genes.
Reactions are grouped by the subsystem they have in other AGORA2 strains.

1. Atrazine: acetone transferase
   2 Atrazine + O2 ⇌ 2 Acetone + 2 Deisopropylatrazine  (cytoplasm)
   Genes: WP_004151219.1

2. Deethylatrazine monooxygenase
   2 Deethylatrazine + O2 ⇌ 2 Acetone + 2 Deisopropyldeethylatrazine  (cytoplasm)
   Genes: WP_004151219.1

3. Deisopropylatrazine monooxygenase
   2 Deisopropylatrazine + O2 ⇌ 2 Acetaldehyde + 2 Deisopropyldeethylatrazine  (cytoplasm)
   Genes: WP_004151219.1

4. Atrazine: Deethylatrazine methyltransferase
   2 Atrazine + O2 ⇌ 2 Acetaldehyde + 2 Deethylatrazine  (cytoplasm)
   Genes: WP_004151219.1

5. fluoroacetaldehyde:L-threonine aldehydetransferase
   Fluoroacetaldehyde + L-threonine ⇌ 4-Fluoro-L-threonine + Acetaldehyde  (cytoplasm)
   Genes: WP_004149616.1

6. alcophosphamide:NAD+ oxidoreductase
   Aldophosphamide + H+ + NADH ⇌ Alcophosphamide + NAD+  (cytoplasm)
   Genes: HK37_RS20055 or WP_002901714.1 or WP_002886990.1 or HK37_RS10730 or WP_004151585.1 or HK37_RS11285 or WP_002901258.1 or WP_004151427.1 or WP_020314595.1 or HK37_RS03820 or HK37_RS0127215 or WP_004151164.1 or WP_002904422.1 or HK37_RS25200 or HK37_RS22975

7. 2-carboxybenzaldehyde dehydrogenase
   H2O + NAD+ + o-Formylbenzoic acid ⇌ 2 H+ + NADH + Phthalate  (cytoplasm)
   Genes: HK37_RS24260 or WP_002920570.1 or WP_002913227.1 or HK37_RS22235 or WP_002905425.1

8. 2-Hydroxy-6-oxo-6-(2-carboxyphenyl)-hexa-2,4-dienoate hydrolase
   2-Hydroxy-6-oxo-6-(2-carboxyphenyl)-hexa-2,4-dienoate + H2O ⇌ H+ + 2-Oxopent-4-enoate + Phthalate  (cytoplasm)
   Genes: HK37_RS07850

9. 2-Hydroxy-6-oxo-(2-aminophenyl)-hexa-2,4-dienoate benzoylhydrolase
   2-Hydroxy-6-oxo-(2-aminophenyl)-hexa-2,4-dienoate + H2O ⇌ anthranilate + H+ + 2-Oxopent-4-enoate  (cytoplasm)
   Genes: HK37_RS07850

10. 2-Hydroxy-6-oxo-octa-2,4-dienoate acylhydrolase
   2-Hydroxy-6-oxo-octa-2,4-dienoate + H2O ⇌ H+ + 2-Oxopent-4-enoate + Propionate  (cytoplasm)
   Genes: HK37_RS07850

11. Cyclohexylamine:oxygen oxidoreductase (deaminating)
   Cyclohexylamine + H2O + O2 → Cyclohexanone + Hydrogen peroxide + Ammonium  (cytoplasm)
   Genes: HK37_RS09945 or WP_004152217.1 or WP_002914076.1

12. (1-Hydroxycyclohexan-1-yl)acetyl-CoA cyclohexanone-lyase
   (1-Hydroxycyclohexan-1-yl)acetyl-CoA ⇌ Acetyl-CoA + Cyclohexanone + H+  (cytoplasm)
   Genes: WP_004151836.1 or HK37_RS01555

13. Cyclohexane Reductase (NADH)
   Cyclohexane + H+ + NADH + O2 → Cyclohexanol + H2O + NAD+  (cytoplasm)
   Genes: WP_004151219.1

14. Chlorobenzene Reductase
   H+ + Monochlorobenzene + NADH + O2 → 3-Chloro-cis-1,2-dihydroxycyclohexa-3,5-diene + NAD+  (cytoplasm)
   Genes: HK37_RS23700

15. cis-3-Chloro-2-propene-1-ol:NAD+ oxidoreductase
   cis-3-Chloro-2-propene-1-ol + NAD+ ⇌ cis-3-Chloroallyl aldehyde + H+ + NADH  (cytoplasm)
   Genes: WP_020314595.1 or WP_004151427.1 or HK37_RS0127215 or WP_004151164.1 or HK37_RS03820 or WP_002904422.1 or HK37_RS22975 or HK37_RS25200 or WP_002886990.1 or WP_002901714.1 or HK37_RS10730 or HK37_RS20055 or WP_004151585.1 or HK37_RS11285 or WP_002901258.1

16. Cephalosporin-C acetylhdrolase
   Cephalosporin C + H2O ⇌ Acetate + Deacetylcephalosporin C + H+  (cytoplasm)
   Genes: WP_002883417.1

17. 9H-carbazole,NADH:oxygen oxidoreductase (2,3-hydroxylating)
   Carbazole + H+ + NADH + O2 → 2-Aminobiphenyl-2,3-diol + NAD+  (cytoplasm)
   Genes: HK37_RS23700

18. Dibenzo-p-dioxin Reductase
   Dibenzo-p-dioxin + NADH + O2 → NAD+ + 2,2,3-Trihydroxydiphenylether  (cytoplasm)
   Genes: HK37_RS23700

19. Malonyl-CoA:3,4-dichloroaniline N-malonyltransferase
   3,4-Dichloroaniline + Malonyl-CoA ⇌ N-(3,4-Dichlorophenyl)-malonamate + CoA  (cytoplasm)
   Genes: WP_002906551.1 or HK37_RS20210

20. 1,4-Dichlorobenzene Reductase
   1,4-Dichlorobenzene + H+ + NADH + O2 → 3,6-Dichloro-cis-1,2-dihydroxycyclohexa-3,5-diene + NAD+  (cytoplasm)
   Genes: HK37_RS23700

21. Dichloromethane chloride-lyase (chloride-hydrolysing)
   Dichloromethane + H2O ⇌ 2 Hydrochloric Acid + formaldehyde  (cytoplasm)
   Genes: WP_002883383.1 or HK37_RS26340 or HK37_RS16195

22. formaldehyde:NAD+ oxidoreductase (mycothiol-formylating)
   formaldehyde + Mycothiol + NAD+ ⇌ H+ + NADH + S-Formylmycothiol  (cytoplasm)
   Genes: HK37_RS24260 or WP_002905425.1 or WP_002913227.1 or WP_002920570.1 or HK37_RS22235

23. 5,6-dihydro-5-fluorouracil amidohydrolase
   5,6-Dihydro-5-fluorouracil + H2O ⇌ alpha-Fluoro-beta-ureidopropionic acid + H+  (cytoplasm)
   Genes: HK37_RS17395 or HK37_RS04775 or HK37_RS22110

24. Dibenzofuran Reductase
   Dibenzofuran + H+ + NADH + O2 → NAD+ + 2,2,3-Trihydroxybiphenyl  (cytoplasm)
   Genes: HK37_RS23700

25. 5-deoxy-5-fluorocytidine aminohydrolase
   5-Deoxy-5-fluorocytidine + H2O + H+ ⇌ 5-Deoxy-5-fluorouridine + Ammonium  (cytoplasm)
   Genes: HK37_RS03375

26. 2,5-Dioxopiperazine amidohydrolase
   2,5-Dioxopiperazine + H2O ⇌ Glycylglycine  (cytoplasm)
   Genes: WP_002904788.1

27. Ethylbenzene Reductase
   Ethylbenzene + H+ + NADH + O2 → cis-1,2-Dihydro-3-ethylcatechol + NAD+  (cytoplasm)
   Genes: HK37_RS23700

28. Fluorobenzene Reductase: NADPH
   Fluorobenzene + H+ + NADH + O2 → 1-Fluorocyclohexadiene-cis,cis-1,2-diol + NAD+  (cytoplasm)
   Genes: HK37_RS23700

29. Fluorobenzene Reductase: NADH
   Fluorobenzene + H+ + NADH + O2 → 4-Fluorocyclohexadiene-cis,cis-1,2-diol + NAD+  (cytoplasm)
   Genes: HK37_RS23700

30. ATP:5-fluorodeoxyuridine 5-phosphotransferase
   5-Fluorodeoxyuridine + ATP ⇌ 5-Fluorodeoxyuridine monophosphate + ADP  (cytoplasm)
   Genes: WP_002915158.1

31. fluorene,NADH:oxygen oxidoreductase
   Diphenylenemethane + H+ + NADH + O2 → Diphenylene carbinol + H2O + NAD+  (cytoplasm)
   Genes: HK37_RS23700

32. ATP:5-fluorouridine 5-phosphotransferase
   5-Fluorouridine + ATP ⇌ 5-Fluorouridine monophosphate + ADP  (cytoplasm)
   Genes: WP_004151082.1 or HK37_RS07970

33. 5-fluorouridine monophosphate:diphosphate phospho-alpha-D-ribosyl-transferase
   5-Fluorouracil + H+ + 5-Phospho-alpha-D-ribose 1-diphosphate ⇌ 5-Fluorouridine monophosphate + Diphosphate  (cytoplasm)
   Genes: WP_002913213.1 or HK37_RS14525

34. ATP:guanidinoethyyl-methyl-phosphate phosphotransferase
   ATP + Guanidinoethyl methyl phosphate ⇌ ADP + H+ + N-Phosphoguanidinoethyl methyl phosphate  (cytoplasm)
   Genes: HK37_RS13815

35. 4-Hydroxybenzoylformate carboxy-lyase
   4-Hydroxybenzoylformate + H+ ⇌ 4-Hydroxybenzaldehyde (iJN746) + CO2  (cytoplasm)
   Genes: HK37_RS23710 or HK37_RS06175

36. Trichloroethanol:NAD+ Oxidoreductase, EC 1.1.1.1
   Chloral Hydrate + H+ + NADH → Trichloroethanol + H2O + NAD+  (cytoplasm)
   Genes: HK37_RS20055 or WP_002901714.1 or WP_002886990.1 or HK37_RS10730 or WP_004151585.1 or HK37_RS11285 or WP_002901258.1 or WP_004151427.1 or WP_020314595.1 or HK37_RS03820 or HK37_RS0127215 or WP_004151164.1 or WP_002904422.1 or HK37_RS25200 or HK37_RS22975
   KEGG R07105

37. 4-Hydroxymethylsalicylaldehyde: NAD+ Oxidoreductase
   2-Hydroxy-4-hydroxymethyl-benzaldehyde + H2O + NAD+ ⇌ 4-Hydroxymethylsalicylate + 2 H+ + NADH  (cytoplasm)
   Genes: HK37_RS24260 or WP_002920570.1 or WP_002913227.1 or HK37_RS22235 or WP_002905425.1

38. 1-Hydroxy-2-naphthaldehyde: NAD+ Oxidoreductase
   1-Hydroxy-2-naphthaldehyde + H2O + NAD+ ⇌ 1-Hydroxy-2-naphthoate + 2 H+ + NADH  (cytoplasm)
   Genes: HK37_RS24260 or WP_002905425.1 or HK37_RS22235 or WP_002913227.1 or WP_002920570.1

39. 2-hydroxy-6-oxocyclohexane-1-carbonyl-CoA hydrolase (decyclizing)
   6-Oxo-2-hydroxycyclohexane-1-carboxyl-CoA + H2O ⇌ 3-Hydroxypimelyl-CoA + H+  (cytoplasm)
   Genes: WP_009652884.1 or HK37_RS17260 or WP_004151123.1 or HK37_RS21250

40. 6-oxocyclohex-1-ene-1-carbonyl-CoA hydrolase (decyclizing)
   6-Ketoxycyclohex-1-ene-1-carboxyl-CoA + 2 H2O ⇌ 3-Hydroxypimelyl-CoA + H+  (cytoplasm)
   Genes: HK37_RS07850

41. 4-hydroxy-5-phenyltetrahydro-1,3-oxazin-2-one:NAD+ oxidoreductase
   4-Hydroxy-5-phenyltetrahydro-1,3-oxazin-2-one + NAD+ ⇌ 5-Phenyl-1,3-oxazinane-2,4-dione + H+ + NADH  (cytoplasm)
   Genes: HK37_RS11285 or WP_002901258.1 or HK37_RS10730 or WP_002901714.1 or WP_002886990.1 or HK37_RS20055 or WP_004151585.1 or WP_002904422.1 or HK37_RS22975 or HK37_RS25200 or WP_020314595.1 or WP_004151427.1 or WP_004151164.1 or HK37_RS0127215 or HK37_RS03820

42. 3-Isopropylbut-3-enoyl-CoA thioesterase
   3-Isopropylbut-3-enoyl-CoA + H2O ⇌ 3-Isopropylbut-3-enoic acid + CoA + 2 H+  (cytoplasm)
   Genes: HK37_RS17260 or WP_009652884.1 or HK37_RS21250 or WP_004151123.1

43. 4-isopropylbenzoate:oxygen 2,3-oxidoreductase
   H+ + NADH + O2 + p-Cumate → cis-2,3-Dihydroxy-2,3-dihydro-p-cumate + NAD+  (cytoplasm)
   Genes: HK37_RS23700

44. 4-Isopropenyl-2-oxy-cyclohexanecarboxyl-CoA Hydrolase
   4-Isopropenyl-2-ketocyclohexane-1-carboxyl-CoA + H2O ⇌ 3-Isopropenylpimelyl-CoA + H+  (cytoplasm)
   Genes: HK37_RS07850

45. 2-Ketocyclohexane-1-carboxyl-CoA Hydrolase
   2-Oxocyclohexane-1-carbonyl-CoA + H2O ⇌ 2 H+ + Pimeloyl-CoA  (cytoplasm)
   Genes: WP_004151123.1 or HK37_RS21250 or HK37_RS17260 or WP_009652884.1

46. ATP:5-methyldeoxycytidine-5-phosphate phosphotransferase
   ATP + Deoxy-5-methylcytidylate ⇌ 5-Methyldeoxycytidine diphosphate + ADP  (cytoplasm)
   Genes: WP_002889306.1

47. 3-Methylsalicylaldehyde: NAD+ Oxidoreductase
   H2O + 2-Hydroxy-3-methylbenzaldehyde + NAD+ ⇌ 3-Methylsalicylate + 2 H+ + NADH  (cytoplasm)
   Genes: WP_002913227.1 or WP_002920570.1 or HK37_RS22235 or WP_002905425.1 or HK37_RS24260

48. narbomycin,reduced ferredoxin:oxygen oxidoreductase (pikromycin-forming)
   H+ + NADPH + Narbomycin + O2 → H2O + NADP+ + Pikromycin  (cytoplasm)
   Genes: WP_004151384.1

49. 1-Naphthaldehyde: NAD+ Oxidoreductase
   1-Naphthaldehyde + H2O + NAD+ ⇌ alpha-Naphthoic acid + 2 H+ + NADH  (cytoplasm)
   Genes: WP_002905425.1 or HK37_RS22235 or WP_002920570.1 or WP_002913227.1 or HK37_RS24260

50. 1-Naphthoate Reductase
   alpha-Naphthoic acid + H+ + NADH + O2 → cis-1,2-Dihydroxy-1,2-dihydro-8-carboxynaphthalene + NAD+  (cytoplasm)
   Genes: HK37_RS23700

51. 2-Naphthaldehyde: NAD+ Oxidoreductase
   2-Naphthaldehyde + H2O + NAD+ ⇌ beta-Naphthoic acid + 2 H+ + NADH  (cytoplasm)
   Genes: WP_002913227.1 or WP_002920570.1 or HK37_RS22235 or WP_002905425.1 or HK37_RS24260

52. 6-Oxo-2-hydroxy-7-(4-chlorophenyl)-3,8,8-trichloroocta-2E,4E,7E-trienoate hydrolase
   6-Oxo-2-hydroxy-7-(4-chlorophenyl)-3,8,8-trichloroocta-2E,4E,7E- trienoate + H2O ⇌ 2-(4-Chlorophenyl)-3,3-dichloropropenoate + H+ + 2-Hydroxy-3-chloropenta-2,4-dienoate  (cytoplasm)
   Genes: HK37_RS07850

53. o-Toluate Reductase
   2-Methylbenzoic acid + H+ + NADH + O2 → 1,2-Dihydroxy-6-methylcyclohexa-3,5-dienecarboxylate + NAD+  (cytoplasm)
   Genes: HK37_RS23700

54. Penicillin hydrolase
   H2O + Penicillin ⇌ H+ + Penicilloic acid  (cytoplasm)
   Genes: HK37_RS04775 or HK37_RS22110 or HK37_RS17395

55. Penicillin G Hydrolase
   H2O + Penicillin G → Benzylpenicilloic acid + H+  (cytoplasm)
   Genes: HK37_RS17395 or HK37_RS04775 or HK37_RS22110

56. Paraoxon Hydrolase
   H2O + Paraoxon ⇌ 4-nitrophenolate + Diethylphosphoric acid + H+  (cytoplasm)
   Genes: WP_002923203.1 or HK37_RS08725

57. Parathion Hydrolase
   H2O + Parathion ⇌ 4-nitrophenolate + Diethylthiophosphoric acid + H+  (cytoplasm)
   Genes: HK37_RS08725 or WP_002923203.1

58. 2-phenyl-1,3-propanediol monocarbamate:NAD+ oxidoreductase
   2-Phenyl-1,3-propanediol monocarbamate + NAD+ ⇌ 3-Carbamoyl-2-phenylpropionaldehyde + H+ + NADH  (cytoplasm)
   Genes: HK37_RS22975 or HK37_RS25200 or WP_002904422.1 or WP_004151164.1 or HK37_RS0127215 or HK37_RS03820 or WP_020314595.1 or WP_004151427.1 or HK37_RS11285 or WP_002901258.1 or WP_004151585.1 or WP_002901714.1 or HK37_RS10730 or WP_002886990.1 or HK37_RS20055

59. Styrene-oxide isomerase
   Styrene oxide ⇌ phenylacetaldehyde  (cytoplasm)
   Genes: WP_002915711.1

60. Styrene Reductase
   H+ + NADH + O2 + Styrene → NAD+ + Styrene cis-glycol  (cytoplasm)
   Genes: HK37_RS23700

61. 1,2,4-Trichlorobenzene Reductase
   H+ + NADH + O2 + Trichlorobenzene A → NAD+ + 3,4,6-Trichloro-cis-1,2-dihydroxycyclohexa-3,5-diene  (cytoplasm)
   Genes: HK37_RS23700

62. trans-3-Chloro-2-propene-1-ol:NAD+ oxidoreductase
   NAD+ + trans-3-Chloro-2-propene-1-ol ⇌ H+ + NADH + trans-3-Chloroallyl aldehyde  (cytoplasm)
   Genes: WP_002904422.1 or HK37_RS25200 or HK37_RS22975 or WP_004151427.1 or WP_020314595.1 or HK37_RS03820 or WP_004151164.1 or HK37_RS0127215 or WP_002901258.1 or HK37_RS11285 or HK37_RS20055 or WP_002901714.1 or WP_002886990.1 or HK37_RS10730 or WP_004151585.1

63. toluene, ferredoxin:oxygen oxidoreductase
   Hydroxymethylbenzene|Phenylcarbinol|Phenylmethanol|Benzenemethanol|alpha-Hydroxytoluene|Benzyl alcohol + Oxidized ferredoxin + H2O ⇌ Reduced ferredoxin + O2 + Toluene  (cytoplasm)
   Genes: WP_004151219.1

64. 6-thioinosine 5-monophosphate:NAD+ oxidoreductase
   6-Thioinosine 5-monophosphate + H2O + NAD+ ⇌ 6-Thioxanthine 5-monophosphate + H+ + NADH  (cytoplasm)
   Genes: WP_004151980.1

65. toluene-4-sulfonate,NADH:oxygen oxidoreductase (3,4-hydroxylating, sulfite-forming)
   NADH + O2 + Toluene-4-sulfonate → 4-Methylcatechol + NAD+ + Sulfite  (cytoplasm)
   Genes: HK37_RS23700

66. Toluate Reductase
   H+ + NADPH + O2 + Toluate → cis-1,2-Dihydroxy-4-methylcyclohexa-3,5-diene-1-carboxylate + NADP+  (cytoplasm)
   Genes: HK37_RS23700

67. ATP:viomycin O-phosphotransferase
   ATP + Viomycin ⇌ ADP + H+ + O-Phosphoviomycin  (cytoplasm)
   Genes: HK37_RS00455 or WP_002884819.1

Genes: WP_004151219.1, HK37_RS20055, WP_002901714.1, WP_002886990.1, HK37_RS10730, WP_004151585.1, HK37_RS11285, WP_002901258.1, WP_004151427.1, WP_020314595.1, HK37_RS03820, HK37_RS0127215, WP_004151164.1, WP_002904422.1, HK37_RS25200, HK37_RS22975, HK37_RS24260, WP_002920570.1, WP_002913227.1, HK37_RS22235, WP_002905425.1, HK37_RS09945, WP_004152217.1, WP_002914076.1, HK37_RS23700, WP_002883417.1, WP_002906551.1, HK37_RS20210, WP_002883383.1, HK37_RS26340, HK37_RS16195, HK37_RS17395, HK37_RS04775, HK37_RS22110, HK37_RS03375, WP_002904788.1, WP_002915158.1, WP_004149616.1, WP_004151082.1, HK37_RS07970, WP_002913213.1, HK37_RS14525, HK37_RS13815, HK37_RS23710, HK37_RS06175, WP_004151836.1, HK37_RS01555, HK37_RS07850, WP_009652884.1, HK37_RS17260, WP_004151123.1, HK37_RS21250, WP_002889306.1, WP_004151384.1, WP_002923203.1, HK37_RS08725, WP_002915711.1, WP_004151980.1, HK37_RS00455, WP_002884819.1

Subsystem: Xenobiotics metabolism